GCA_006742065.1 (dienerlab/2026_strain_course): protocatechuate degradation I (meta-cleavage pathway)
Organism: an organism or community that the file does not name
5 reactions and 4 genes.

1. oxaloacetate carboxy-lyase (pyruvate-forming) (rxn00162_c0), EC 1.1.1.40
   H+ + Oxaloacetate -> CO2 + Pyruvate  (cytosol)
   Genes: AP019716_1_1164 or AP019716_1_3394 or AP019716_1_3501

2. D-4-Hydroxy-2-oxoglutarate glyoxylate-lyase (rxn15044_c0), EC 4.1.1.112
   (2R)-2-hydroxy-4-oxopentanedioate <-> Pyruvate + Glyoxalate  (cytosol)
   Genes: AP019716_1_1164 or AP019716_1_3394

3. 2-Hydroxyethylenedicarboxylate carboxy-lyase (pyruvate-forming) (rxn00164_c0), EC 4.1.1.112
   H+ + enol-Oxaloacetate -> CO2 + Pyruvate  (cytosol)
   Genes: AP019716_1_1164 or AP019716_1_3394

4. methyloxaloacetate carboxy-lyase (2-oxobutanoate-forming) (rxn00736_c0), EC 4.1.1.112
   H+ + Methyloxaloacetate -> CO2 + 2-Oxobutyrate  (cytosol)
   Genes: AP019716_1_1164 or AP019716_1_3394

5. 5-carboxymethyl-2-hydroxymuconic-semialdehyde:NAD+ oxidoreductase (rxn03055_c0), EC 1.2.1.60
   H2O + NAD + 5-Carboxymethyl-2-hydroxymuconic semialdehyde <-> 2 H+ + NADH + 5-Carboxymethyl-2-hydroxymuconate  (cytosol)
   Genes: AP019716_1_2358